Model Exported from COBRA Toolbox (emilpaulitz/PCM): MetaCyc:myo-inositol biosynthesis
Organism: an organism or community that the file does not name
3 reactions and 2 genes.

1. 1D-myo-inositol-3-phosphate lyase (isomerizing), EC 5.5.1.4
   D-Glucose 6-phosphate + 0.44804 prot_standard => 1D-myo-Inositol 3-phosphate  (chloroplast)

2. 1D-myo-inositol 3-phosphate phosphohydrolase, EC 3.1.3.25
   H2O, water + 1D-myo-Inositol 3-phosphate + 0.0419206 prot_Q94F00 => Orthophosphate + 2 H+, proton + myo-Inositol  (chloroplast)
   Genes: At1g31190
   Note: Imported from aragem model, gpr from Uniprot

3. 1D-myo-inositol 3-phosphate phosphohydrolase, EC 3.1.3.25
   H2O, water + 1D-myo-Inositol 3-phosphate + 0.03963 prot_Q6NPM8 => Orthophosphate + 2 H+, proton + myo-Inositol  (chloroplast)
   Genes: At4g39120
   Note: Imported from aragem model, gpr from Uniprot